Alanine, aspartate and glutamate metabolism in Staphylococcus aureus
Subsystem of 72759.16 (emmamglass/PATHGENN), a genome-scale metabolic model of Staphylococcus aureus. It holds 17 reactions and 23 genes.
The model file names no subsystems; reactions are grouped by the subsystem or pathway that their identifiers have in BiGG, VMH, KEGG or MetaCyc, so a group may be only a fragment of its pathway.
Gene identifiers with a prefix, such as lec:LGMK_02530, appear to be sequence matches in KEGG and can belong to other species.

1. ASNN, EC 3.5.1.1, 3.5.1.38
   L-Asparagine + H2O => NH3 + L-Aspartate  (cytosol)
   Genes: lec:LGMK_02530 or sac:SACOL1519

2. ARGSS, EC 6.3.4.5
   ATP + L-Aspartate + Citrulline => PPi + AMP + 2 H+ + L-Argininosuccinate  (cytosol)
   Genes: sau:SA0822

3. 2-(Nomega-L-arginino)succinate arginine-lyase (fumarate-forming), EC 4.3.2.1
   L-Argininosuccinate <=> L-Arginine + Fumarate  (cytosol)
   Genes: sau:SA0821 or cbol:CGC65_22565

4. 2-oxoglutarate-glutamate aminotransferase, EC 2.6.1.1
   2-Oxoglutarate + L-Aspartate <=> L-Glutamate + Oxaloacetate  (cytosol)
   Genes: tphg:FUT81_09625

5. GOGAT, EC 1.4.1.13
   NADP + 2 L-Glutamate <=> NADPH + 2-Oxoglutarate + L-Glutamine + H+  (cytosol)
   Genes: sad:SAAV_0414 or sau:SA0431

6. Glutamate Dehydrogenase 2, EC 1.4.1.3, 1.4.1.4
   H2O + NADP + L-Glutamate <=> NADPH + NH3 + 2-Oxoglutarate + H+  (cytosol)
   Genes: sad:SAAV_0414 or sau:SA0431

7. 2-Oxoglutaramate amidohydrolase, EC 3.5.1.-, 3.5.1.111, 3.5.1.3
   2-Oxoglutaramate + H2O <=> NH3 + 2-Oxoglutarate  (cytosol)
   Genes: sau:SA1841

8. L-Glutamate:NAD+ oxidoreductase (deaminating), EC 1.4.1.2, 1.4.1.3, 1.4.1.4
   H2O + NAD + L-Glutamate <=> NADH + NH3 + 2-Oxoglutarate + H+  (cytosol)
   Genes: sau:SA0819

9. Gaba Transaminase, EC 2.6.1.19
   2-Oxoglutarate + GABA <=> L-Glutamate + 4-Oxobutanoate  (cytosol)
   Genes: sau:SA2397

10. (S)-1-Pyrroline-5-Carboxylate:Nadp+ Oxidoreductase, EC 1.5.1.12
   1-Pyrroline-5-carboxylate + 2 H2O + NADP <=> NADPH + L-Glutamate + H+  (cytosol)
   Genes: let:O77CONTIG1_03057 or sau:SA2341

11. 1-Pyrroline-5-Carboxylate Dehydrogenase, EC 1.5.1.12
   2 H2O + NAD + 1-Pyrroline-5-carboxylate <=> NADH + L-Glutamate + H+  (cytosol)
   Genes: let:O77CONTIG1_03057 or sau:SA2341

12. Glucosamine--Fructose-6-Phosphate Aminotransferase (Isomerizing), EC 2.6.1.16
   L-Glutamine + D-fructose-6-phosphate <=> L-Glutamate + D-Glucosamine phosphate  (cytosol)
   Genes: sau:SA1959

13. Glutamate-Ammonia Ligase, EC 6.3.1.2
   ATP + NH3 + L-Glutamate => ADP + Phosphate + L-Glutamine + H+  (cytosol)
   Genes: sau:SA1150

14. GLUN, EC 3.5.1.2, 3.5.1.38, 6.3.5.4
   H2O + L-Glutamine => NH3 + L-Glutamate  (cytosol)
   Genes: sau:SA1046 or haxi:HAALTHF_04080n or sau:SA1045 or aarg:Aargi30884_09510

15. 2-Oxosuccinamate amidohydrolase, EC 3.5.1.-, 3.5.1.3
   2-Oxosuccinamate + H2O <=> NH3 + Oxaloacetate  (cytosol)
   Genes: sau:SA1841

16. Alanine--Glyoxylate Aminotransferase, EC 2.6.1.44
   L-Alanine + Glyoxalate <=> Pyruvate + Glycine  (cytosol)
   Genes: zdf:AN401_02935

17. L-Alanine:NAD+ oxidoreductase (deaminating), EC 1.4.1.1
   H2O + NAD + L-Alanine <=> NADH + NH3 + Pyruvate + H+  (cytosol)
   Genes: ave:Arcve_0937 or sah:SaurJH1_1800 or sau:SA1272

Genes: sad:SAAV_0414, sau:SA0431, sau:SA1046, haxi:HAALTHF_04080n, sau:SA1045, aarg:Aargi30884_09510, sau:SA0821, cbol:CGC65_22565, lec:LGMK_02530, sac:SACOL1519, sau:SA1841, let:O77CONTIG1_03057, sau:SA2341, zdf:AN401_02935, ave:Arcve_0937, sah:SaurJH1_1800, sau:SA1272, sau:SA0822, tphg:FUT81_09625, sau:SA0819, sau:SA1959, sau:SA1150, sau:SA2397